KBase model GCF_000747525.1: Fatty acid biosynthesis
Organism: Sphingobacterium sp. ML3W
20 reactions and 17 genes.
The model file names no subsystems; reactions are grouped by the subsystem or pathway that their identifiers have in BiGG, VMH, KEGG or MetaCyc, so a group may be only a fragment of its pathway.

1. biotin-carboxyl-carrier-protein:carbon-dioxide ligase (ADP-forming) (rxn06672_c0), EC 6.3.4.14
   ATP + H2CO3 + Holo-[carboxylase] <=> ADP + Phosphate + H+ + Carboxybiotin-carboxyl-carrier protein  (cytosol)
   Genes: KO02_RS03840 and KO02_RS03845

2. [Acyl-carrier-protein] acetyltransferase (rxn05458_c0)
   CoA + H+ + hexadecanoyl-acp <=> Palmitoyl-CoA + ACP  (cytosol)
   Genes: KO02_RS17170 and KO02_RS22420

3. Malonyl-CoA:[acyl-carrier-protein] S-malonyltransferase (rxn05465_c0), EC 2.3.1.39, 2.3.1.85, 2.3.1.86
   H+ + Malonyl-CoA + ACP <=> CoA + Malonyl-acyl-carrierprotein-  (cytosol)
   Genes: KO02_RS17170 and KO02_RS22420

4. butyryl-[acyl-carrier protein]:malonyl-[acyl-carrier-protein] C-acyltransferase (decarboxylating) (rxn05346_c0), EC 2.3.1.179, 2.3.1.180, 2.3.1.41
   Butyryl-ACP + Malonyl-acyl-carrierprotein- => CO2 + 3-Oxohexanoyl-[acp] + ACP  (cytosol)
   Genes: (KO02_RS10850 and KO02_RS03850 and KO02_RS18280 and KO02_RS02190 and KO02_RS16235) or KO02_RS12220

5. (3R)-3-Hydroxyhexanoyl-[acyl-carrier-protein]:NADP+ oxidoreductase (rxn05337_c0), EC 1.1.1.100, 2.3.1.85, 2.3.1.86
   NADP + D-3-Hydroxyhexanoyl-[acp] <=> NADPH + 3-Oxohexanoyl-[acp]  (cytosol)
   Genes: KO02_RS14875 and KO02_RS10935 and KO02_RS07760 and KO02_RS13665 and KO02_RS12640

6. acetyl-CoA:[acyl-carrier-protein] S-acetyltransferase (rxn05349_c0), EC 2.3.1.179, 2.3.1.180, 2.3.1.38
   Acetyl-CoA + ACP <=> CoA + Acetyl-ACP  (cytosol)
   Genes: KO02_RS10850 and KO02_RS03850 and KO02_RS18280 and KO02_RS02190 and KO02_RS16235

7. Acyl-[acyl-carrier-protein]:malonyl-[acyl-carrier-protein] C-acyltransferase (decarboxylating) (rxn05347_c0), EC 2.3.1.179, 2.3.1.180, 2.3.1.41
   Malonyl-acyl-carrierprotein- + Acetyl-ACP => CO2 + Acetoacetyl-ACP + ACP  (cytosol)
   Genes: (KO02_RS10850 and KO02_RS03850 and KO02_RS18280 and KO02_RS02190 and KO02_RS16235) or KO02_RS12220

8. (3R)-3-Hydroxybutanoyl-[acyl-carrier protein]:NADP+ oxidoreductase (rxn05339_c0), EC 1.1.1.100, 2.3.1.85, 2.3.1.86
   NADP + (R)-3-Hydroxybutanoyl-[acyl-carrier protein] <=> NADPH + Acetoacetyl-ACP  (cytosol)
   Genes: KO02_RS14875 and KO02_RS10935 and KO02_RS07760 and KO02_RS13665 and KO02_RS12640

9. hexanoyl-[acyl-carrier protein]:malonyl-[acyl-carrier-protein] C-acyltransferase (decarboxylating) (rxn05350_c0), EC 2.3.1.179, 2.3.1.180, 2.3.1.41
   H+ + Hexanoyl-ACP + Malonyl-acyl-carrierprotein- => CO2 + 3-oxooctanoyl-acp + ACP  (cytosol)
   Genes: (KO02_RS10850 and KO02_RS03850 and KO02_RS18280 and KO02_RS02190 and KO02_RS16235) or KO02_RS12220

10. (3R)-3-Hydroxyoctanoyl-[acyl-carrier-protein]:NADP+ oxidoreductase (rxn05341_c0), EC 1.1.1.100, 2.3.1.85, 2.3.1.86
   NADP + (R)-3-Hydroxyoctanoyl-[acyl-carrier protein] <=> NADPH + H+ + 3-oxooctanoyl-acp  (cytosol)
   Genes: KO02_RS14875 and KO02_RS10935 and KO02_RS07760 and KO02_RS13665 and KO02_RS12640

11. Decanoyl-[acyl-carrier protein]:malonyl-[acyl-carrier-protein] C-acyltransferase (decarboxylating) (rxn05348_c0), EC 2.3.1.179, 2.3.1.180, 2.3.1.41
   Decanoyl-ACP + Malonyl-acyl-carrierprotein- => CO2 + 3-oxododecanoyl-acp + ACP  (cytosol)
   Genes: (KO02_RS10850 and KO02_RS03850 and KO02_RS18280 and KO02_RS02190 and KO02_RS16235) or KO02_RS12220

12. (3R)-3-Hydroxydodecanoyl-[acyl-carrier-protein]:NADP+ oxidoreductase (rxn05340_c0), EC 1.1.1.100, 2.3.1.85, 2.3.1.86
   NADP + D-3-Hydroxydodecanoyl-[acp] <=> NADPH + 3-oxododecanoyl-acp  (cytosol)
   Genes: KO02_RS14875 and KO02_RS10935 and KO02_RS07760 and KO02_RS13665 and KO02_RS12640

13. dodecanoyl-[acyl-carrier-protein]:malonyl-[acyl-carrier-protein] C-acyltransferase (decarboxylating) (rxn05345_c0), EC 2.3.1.179, 2.3.1.180, 2.3.1.41
   Dodecanoyl-ACP + Malonyl-acyl-carrierprotein- => CO2 + 3-oxotetradecanoyl-acp + ACP  (cytosol)
   Genes: (KO02_RS10850 and KO02_RS03850 and KO02_RS18280 and KO02_RS02190 and KO02_RS16235) or KO02_RS12220

14. (3R)-3-Hydroxytetradecanoyl-[acyl-carrier-protein]:NADP+ oxidoreductase (rxn05342_c0), EC 1.1.1.100, 2.3.1.85, 2.3.1.86
   NADP + HMA <=> NADPH + 3-oxotetradecanoyl-acp  (cytosol)
   Genes: KO02_RS14875 and KO02_RS10935 and KO02_RS07760 and KO02_RS13665 and KO02_RS12640

15. Tetradecanoyl-[acyl-carrier protein]:malonyl-[acyl-carrier-protein] C-acyltransferase (decarboxylating) (rxn05344_c0), EC 2.3.1.179, 2.3.1.180, 2.3.1.41
   Myristoyl-ACP + Malonyl-acyl-carrierprotein- => CO2 + 3-oxohexadecanoyl-acp + ACP  (cytosol)
   Genes: (KO02_RS10850 and KO02_RS03850 and KO02_RS18280 and KO02_RS02190 and KO02_RS16235) or KO02_RS12220

16. (3R)-3-Hydroxypalmitoyl-[acyl-carrier-protein]:NADP+ oxidoreductase (rxn05336_c0), EC 1.1.1.100, 2.3.1.85, 2.3.1.86
   NADP + R-3-hydroxypalmitoyl-acyl-carrierprotein- <=> NADPH + 3-oxohexadecanoyl-acp  (cytosol)
   Genes: KO02_RS14875 and KO02_RS10935 and KO02_RS07760 and KO02_RS13665 and KO02_RS12640

17. Octanoyl-[acyl-carrier protein]:malonyl-[acyl-carrier-protein] C-acyltransferase (decarboxylating) (rxn05343_c0), EC 2.3.1.179, 2.3.1.180, 2.3.1.41
   Octanoyl-ACP + Malonyl-acyl-carrierprotein- => CO2 + 3-oxodecanoyl-acp + ACP  (cytosol)
   Genes: (KO02_RS10850 and KO02_RS03850 and KO02_RS18280 and KO02_RS02190 and KO02_RS16235) or KO02_RS12220

18. (3R)-3-Hydroxydecanoyl-[acyl-carrier-protein]:NADP+ oxidoreductase (rxn05338_c0), EC 1.1.1.100, 2.3.1.85, 2.3.1.86
   NADP + (R)-3-Hydroxydecanoyl-[acyl-carrier protein] <=> NADPH + H+ + 3-oxodecanoyl-acp  (cytosol)
   Genes: KO02_RS14875 and KO02_RS10935 and KO02_RS07760 and KO02_RS13665 and KO02_RS12640

19. fatty-acid--CoA ligase (hexadecenoate), peroxisomal (rxn09450_c0)
   ATP + CoA + hexadecenoate => PPi + AMP + Hexadecenoyl-CoA  (cytosol)
   Genes: KO02_RS05325 and KO02_RS05880

20. Palmitate:CoA ligase (AMP-forming) (rxn00947_c0), EC 6.2.1.3
   ATP + CoA + Palmitate => PPi + AMP + H+ + Palmitoyl-CoA  (cytosol)
   Genes: KO02_RS05325 and KO02_RS05880

Genes: KO02_RS10850, KO02_RS03850, KO02_RS18280, KO02_RS02190, KO02_RS16235, KO02_RS12220, KO02_RS03840, KO02_RS03845, KO02_RS17170, KO02_RS22420, KO02_RS14875, KO02_RS10935, KO02_RS07760, KO02_RS13665, KO02_RS12640, KO02_RS05325, KO02_RS05880